Reactions with no subsystem in an organism or community that the file does not name
Subsystem of target_model_Cluster32_terpene_nrps (kaist-sbml/gem), a genome-scale metabolic model of an organism or community that the file does not name. It holds 15 reactions and 36 genes.

reaction | equation | compartment | EC | gene rule | PMID
Cluster03_t1pks_t3pks_nrps | 2,3-dihydroxybenzoate + S-Adenosyl-L-methionine + bht-L + 2 L-Cysteine + 2 Malonyl-CoA + 4 ATP -> 4 AMP + S-Adenosyl-L-homocysteine + 2 CoA + 6 H2O + 4 Diphosphate + 2 Bicarbonate + Cluster03_t1pks_t3pks_nrps | cytoplasm | - | SVEN_RS02450 and SVEN_RS02310 and SVEN_RS02445 and SVEN_RS02440 and SVEN_RS02320 and SVEN_RS02470 and SVEN_RS02325 and SVEN_RS02405 and SVEN_RS02370 and SVEN_RS02390 and SVEN_RS02360 and SVEN_RS02365 | -
Transport_Cluster03_t1pks_t3pks_nrps | Cluster03_t1pks_t3pks_nrps [cytoplasm] -> Cluster03_t1pks_t3pks_nrps [extracellular] | several | - | - | -
Ex_Cluster03_t1pks_t3pks_nrps | Cluster03_t1pks_t3pks_nrps + Cluster03 t1pks t3pks nrps e -> | extracellular | - | - | -
Cluster23_nrps_ladderane | L-Glutamate + L-Alanine + L-Valine + L-Cysteine + 4 ATP -> 4 AMP + 5 H2O + 4 Diphosphate + Cluster23_nrps_ladderane | cytoplasm | - | SVEN_RS30685 and SVEN_RS30810 and SVEN_RS30800 and SVEN_RS30910 and SVEN_RS30760 and SVEN_RS30740 and SVEN_RS30915 and SVEN_RS30750 and SVEN_RS30675 and SVEN_RS30905 and SVEN_RS30715 and SVEN_RS30970 and SVEN_RS30710 and SVEN_RS30945 and SVEN_RS30990 | -
Transport_Cluster23_nrps_ladderane | Cluster23_nrps_ladderane [cytoplasm] -> Cluster23_nrps_ladderane [extracellular] | several | - | - | -
Ex_Cluster23_nrps_ladderane | Cluster23_nrps_ladderane + Cluster23 nrps ladderane e -> | extracellular | - | - | -
Cluster24_nrps | L-Serine + Glycine + L-Alanine + 4 ATP + L-Phenylalanine -> 4 AMP + 4 H2O + 4 Diphosphate + Cluster24_nrps | cytoplasm | - | SVEN_RS30970 and SVEN_RS30990 and SVEN_RS31020 and SVEN_RS31075 and SVEN_RS31095 and SVEN_RS31050 | -
Transport_Cluster24_nrps | Cluster24_nrps [cytoplasm] -> Cluster24_nrps [extracellular] | several | - | - | -
Ex_Cluster24_nrps | Cluster24_nrps + Cluster24 nrps e -> | extracellular | - | - | -
Cluster29_nrps | Ornithine + L-Serine + 2 L-Tryptophan + 4 ATP -> 4 AMP + 4 H2O + 4 Diphosphate + Cluster29_nrps | cytoplasm | - | SVEN_RS34955 and SVEN_RS34885 and SVEN_RS34995 | -
Transport_Cluster29_nrps | Cluster29_nrps [cytoplasm] -> Cluster29_nrps [extracellular] | several | - | - | -
Ex_Cluster29_nrps | Cluster29_nrps + Cluster29 nrps e -> | extracellular | - | - | -
Cluster32_terpene_nrps | L-Serine + ATP -> AMP + H2O + Cluster32_terpene_nrps + Diphosphate | cytoplasm | - | SVEN_RS36845 and SVEN_RS36765 | -
Transport_Cluster32_terpene_nrps | Cluster32_terpene_nrps [cytoplasm] -> Cluster32_terpene_nrps [extracellular] | several | - | - | -
Ex_Cluster32_terpene_nrps | Cluster32_terpene_nrps + Cluster32 terpene nrps e -> | extracellular | - | - | -